1,4-dimethylbenzene degradation to 4-methylbenzoate in Stanieria cyanosphaera
Subsystem of Stanieria-Cyanosphaera (paromita98/RECONSTRUCTION-OF-GENOME-SCALE-METABOLIC-MODEL), a genome-scale metabolic model of Stanieria cyanosphaera. It holds 8 reactions and 3 genes.

reaction | equation | compartment | EC | gene rule | PMID
4-hydroxybenzaldehyde:NAD+ oxidoreductase | H2O + NAD + p-Hydroxybenzaldehyde <=> 2 H+ + NADH + 4-Hydroxybenzoate | cytosol | 1.2.1.28 | NC_019748_1_2866411_2867820 | -
Benzaldehyde:NAD+ oxidoreductase | H2O + NAD + Benzaldehyde <=> 2 H+ + NADH + Benzoate | cytosol | 1.2.1.28 | NC_019748_1_2866411_2867820 | -
Phenylethylalcohol:NAD+ oxidoreductase | NAD + 2-phenylethanol <=> H+ + NADH + alpha-Tolualdehyde | cytosol | 1.1.1.1 | NC_019748_1_3754520_3757081 or NC_019748_1_3991164_3990058 | -
4-Hydroxyphenylethanol:NAD+ oxidoreductase | NAD + Tyrosol <=> H+ + NADH + 4-Hydroxyphenylacetaldehyde | cytosol | 1.1.1.1 | NC_019748_1_3754520_3757081 or NC_019748_1_3991164_3990058 | -
p-Methylbenzaldehyde:NADP+ oxidoreductase | H2O + NADP + p-Tolualdehyde <=> 2 H+ + NADPH + Toluate | cytosol | 1.2.1.28 | NC_019748_1_2866411_2867820 | -
rxn03934 | H2O + NADP + o-Tolualdehyde <=> 2 H+ + NADPH + o-Toluate | cytosol | 1.2.1.28 | NC_019748_1_2866411_2867820 | -
rxn03935 | H2O + NADP + m-Tolualdehyde <=> 2 H+ + NADPH + m-toluate | cytosol | 1.2.1.28 | NC_019748_1_2866411_2867820 | -
3-hydroxybenzaldehyde:NAD+ oxidoreductase | H2O + NAD + 3-Hydroxybenzaldehyde <=> 2 H+ + NADH + 3-Hydroxybenzoate | cytosol | 1.2.1.28 | NC_019748_1_2866411_2867820 | -

Genes: NC_019748_1_2866411_2867820, NC_019748_1_3754520_3757081, NC_019748_1_3991164_3990058